One subsystem of HB (cumbof/muODE), a genome-scale metabolic model of an organism or community that the file does not name: 4 reactions and 2 genes.

reaction | equation | compartment | EC | gene rule | PMID
ATP:choline phosphotransferase | ATP + Choline → H+ + ADP + Phosphocholine | cytosol | 2.7.1.32 | DS996839_1_7 | -
CTP:choline-phosphate cytidylyltransferase | CTP + Phosphocholine ⇌ PPi + CDPcholine | cytosol | 2.7.7.15 | DS996839_1_7 | -
CTP:choline-phosphate cytidylyltransferase | CTP + 2-Trimethylaminoethylphosphonate ⇌ PPi + CMP-2-trimethylaminoethylphosphonate | cytosol | 2.7.7.15 | DS996839_1_7 | -
UDPglucose:1,2-diacylglycerol 3-D-glucosyltransferase | UDP-glucose + 1,2-Diacyl-sn-glycerol ⇌ UDP + Glcbeta1->3acyl2Gro | cytosol | 2.4.1.337 | DS996850_1_82 | -

Genes: DS996839_1_7, DS996850_1_82

Subsystem: type IV lipoteichoic acid biosynthesis (S. pneumoniae)